Metabolic pathways - Panthera leo (lion) (part 10 of 13)
KEGG pathway plez01100
Organism: Panthera leo (lion) (Eukaryotes > Animals > Mammals > Carnivora)
Derived from the reference map by orthology, which does not show that the pathway is active here.

## Further reactions
iGb3-Cer + UDP-N-acetyl-D-galactosamine <=> iGb4-Cer. UDP-N-acetyl-D-galactosamine + iGb3-Cer <=> UDP + iGb4-Cer (R11321, EC 2.4.1.79). Catalysed by galactosylgalactosylglucosylceramide beta-D-acetylgalactosaminyltransferase: B3GALNT1.
iGb4-Cer + UDP-N-acetyl-D-galactosamine <=> (Gal)2 (GalNAc)2 (Glc)1 (Cer)1. UDP-N-acetyl-D-galactosamine + iGb4-Cer <=> UDP + G02977 (R11322, EC 2.4.1.88). Catalysed by globoside alpha-N-acetylgalactosaminyltransferase: GBGT1 (122205271).
Thomsen-Friedenreich antigen <=> Sialyl T antigen. CMP-N-acetylneuraminate + Thomsen-Friedenreich antigen <=> CMP + Sialyl T antigen (R05913, EC 2.4.3.4). Catalysed by beta-galactoside alpha-2,3-sialyltransferase (sialyltransferase 4A): ST3GAL1 (122211070); beta-galactoside alpha-2,3-sialyltransferase (sialyltransferase 4B): ST3GAL2 (122208051).
Sialyl T antigen <=> (Gal)1 (GalNAc)1 (Neu5Ac)2 (Ser/Thr)1. CMP-N-acetylneuraminate + Sialyl T antigen <=> CMP + G00027 (R05914, EC 2.4.3.3, 2.4.3.7). Catalysed by N-acetylgalactosaminide alpha-2,6-sialyltransferase (sialyltransferase 7C): ST6GALNAC3 (122227619); N-acetylgalactosaminide alpha-2,6-sialyltransferase (sialyltransferase 7D): ST6GALNAC4 (122205337); alpha-N-acetylgalactosaminide alpha-2,6-sialyltransferase (sialyltransferase 7A): ST6GALNAC1 (122206713); alpha-N-acetylgalactosaminide alpha-2,6-sialyltransferase (sialyltransferase 7B): ST6GALNAC2 (122206114).
(GalNAc)1 (GlcNAc)1 (Ser/Thr)1 <=> (Gal)1 (GalNAc)1 (GlcNAc)1 (Ser/Thr)1. UDP-D-galactose + G00031 <=> UDP + G00032 (R07628, EC 2.4.1.-). Catalysed by beta-1,4-galactosyltransferase 5: B4GALT5.
Biotin <=> Biotinyl-5'-AMP. ATP + Biotin <=> Diphosphate + Biotinyl-5'-AMP (R01074, EC 6.3.4.10, 6.3.4.11, 6.3.4.15, 6.3.4.9). Catalysed by biotin---protein ligase: HLCS (122229396).
Biotinyl-5'-AMP <=> Holo-[carboxylase]. Biotinyl-5'-AMP + Apo-[carboxylase] <=> AMP + Holo-[carboxylase] (R05145, EC 6.3.4.10, 6.3.4.11, 6.3.4.15, 6.3.4.9). Catalysed by biotin---protein ligase: HLCS.
HCO3- <=> CO2. HCO3- + H+ <=> CO2 + H2O (R10092, EC 4.2.1.1). Catalysed by carbonic anhydrase: 122203601, CA9 (122205427), CA7 (122208478), CA5A (122208657), CA13 (122210573), CA8 (122210653), CA3 (122210900), CA1 (122210901), CA12 (122221943), CA6 (122227376), CA14 (122228658); carbonic anhydrase 2: 122210635; carbonic anhydrase 4: CA4 (122206362).
Starch <=> alpha-D-Glucose. Starch + H2O <=> D-Glucose + Starch (R01790, EC 3.2.1.3). Catalysed by maltase-glucoamylase: MGAM, 122212905.
Starch <=> Dextrin. Starch <=> Dextrin + Maltose (R02112, EC 3.2.1.1). Catalysed by alpha-amylase: AMY2B (122228177).
Maltodextrin <=> Maltose. Maltodextrin + H2O <=> Maltose (R11262, EC 3.2.1.1). Catalysed by alpha-amylase: AMY2B.
Maltose <=> D-Glucose. Maltose + H2O <=> 2 D-Glucose (R00028, EC 3.2.1.20). Catalysed by maltase-glucoamylase: MGAM, 122212905; lysosomal alpha-glucosidase: GAA; neutral alpha-glucosidase C: GANC.
S-Adenosyl-L-homocysteine <=> S-Adenosyl-L-methionine. S-Adenosyl-L-methionine + Glycine <=> S-Adenosyl-L-homocysteine + Sarcosine (R00367, EC 2.1.1.20). Catalysed by glycine N-methyltransferase: GNMT (122219927).
6-Pyruvoyltetrahydropterin <=> 6-Lactoyl-5,6,7,8-tetrahydropterin. 6-Lactoyl-5,6,7,8-tetrahydropterin + NADP+ <=> 6-Pyruvoyltetrahydropterin + NADPH + H+ (R04285, EC 1.1.1.21). Catalysed by aldehyde reductase: 122211788.
6-Lactoyl-5,6,7,8-tetrahydropterin <=> Tetrahydrobiopterin. Tetrahydrobiopterin + NADP+ <=> 6-Lactoyl-5,6,7,8-tetrahydropterin + NADPH + H+ (R01813, EC 1.1.1.153). Catalysed by sepiapterin reductase: SPR.
Tetrahydrobiopterin <=> Dihydrobiopterin. Dihydrobiopterin + NADH + H+ <=> Tetrahydrobiopterin + NAD+ (R01793, EC 1.5.1.34). Catalysed by dihydropteridine reductase: QDPR (122218593).
7,8-Dihydrobiopterin <=> Sepiapterin. 7,8-Dihydrobiopterin + NADP+ <=> Sepiapterin + NADPH + H+ (R02975, EC 1.1.1.153). Catalysed by sepiapterin reductase: SPR.
Tetrahydrobiopterin <=> Dihydrobiopterin. Dihydrobiopterin + NADPH + H+ <=> Tetrahydrobiopterin + NADP+ (R01794, EC 1.5.1.34). Catalysed by dihydropteridine reductase: QDPR.
Tetrahydrobiopterin <=> 4a-Hydroxytetrahydrobiopterin. L-Phenylalanine + Tetrahydrobiopterin + Oxygen <=> L-Tyrosine + 4a-Hydroxytetrahydrobiopterin (R07211, EC 1.14.16.1). Catalysed by phenylalanine-4-hydroxylase: PAH.
4a-Hydroxytetrahydrobiopterin <=> Dihydrobiopterin. 4a-Hydroxytetrahydrobiopterin <=> Dihydrobiopterin + H2O (R04734, EC 4.2.1.96). Catalysed by 4a-hydroxytetrahydrobiopterin dehydratase: PCBD1 (122202458), 122202695, PCBD2 (122217913).
Tetrahydrobiopterin <=> 4a-Hydroxytetrahydrobiopterin. L-Tyrosine + Tetrahydrobiopterin + Oxygen <=> 3,4-Dihydroxy-L-phenylalanine + 4a-Hydroxytetrahydrobiopterin (R07212, EC 1.14.16.2). Catalysed by tyrosine 3-monooxygenase: TH.
Tetrahydrobiopterin <=> 4a-Hydroxytetrahydrobiopterin. L-Tryptophan + Tetrahydrobiopterin + Oxygen <=> 5-Hydroxy-L-tryptophan + 4a-Hydroxytetrahydrobiopterin (R07213, EC 1.14.16.4). Catalysed by tryptophan 5-monooxygenase: TPH1, TPH2.
Tetrahydrobiopterin <=> 6-(1'-Hydroxy-2'-oxopropyl)-tetrahydropterin. Tetrahydrobiopterin + NADP+ <=> 6-(1'-Hydroxy-2'-oxopropyl)-tetrahydropterin + NADPH + H+ (R11764, EC 1.1.1.21). Catalysed by aldehyde reductase: 122211788.
6-(1'-Hydroxy-2'-oxopropyl)-tetrahydropterin <=> 6-Pyruvoyltetrahydropterin. 6-(1'-Hydroxy-2'-oxopropyl)-tetrahydropterin + NADP+ <=> 6-Pyruvoyltetrahydropterin + NADPH + H+ (R11763, EC 1.1.1.153, 1.1.1.213). Catalysed by sepiapterin reductase: SPR; aldo-keto reductase family 1 member C3: 122223817.
Tetrahydrobiopterin <=> 7,8-Dihydrobiopterin. Tetrahydrobiopterin + NADP+ <=> 7,8-Dihydrobiopterin + NADPH + H+ (R11765, EC 1.5.1.3). Catalysed by dihydrofolate reductase: 122220036, DHFR.
Naringenin <=> Naringenin 7-O-beta-D-glucoside. Naringenin 7-O-beta-D-glucoside + H2O <=> Naringenin + beta-D-Glucose (R13081, EC 3.2.1.21). Catalysed by beta-glucosidase: 122218574.
N-Acetylneuraminate <=> N-Acetyl-D-mannosamine. N-Acetylneuraminate <=> N-Acetyl-D-mannosamine + Pyruvate (R01811, EC 4.1.3.3). Catalysed by N-acetylneuraminate lyase: NPL (122211840).
Tyramine <=> 4-Hydroxyphenylacetaldehyde. Tyramine + H2O + Oxygen <=> 4-Hydroxyphenylacetaldehyde + Ammonia + Hydrogen peroxide (R02382, EC 1.4.3.21). Catalysed by primary-amine oxidase: AOC2, AOC3.
Very-long-chain acyl-CoA <=> Very-long-chain trans-2,3-dehydroacyl-CoA. Very-long-chain acyl-CoA + NADP+ <=> Very-long-chain trans-2,3-dehydroacyl-CoA + NADPH + H+ (R10828, EC 1.3.1.93). Catalysed by very-long-chain enoyl-CoA reductase: TECR (122214062), 122217049.
1,3-Diaminopropane <=> 3-Aminopropanal. 1,3-Diaminopropane + Oxygen + H2O <=> 3-Aminopropanal + Ammonia + Hydrogen peroxide (R03139, EC 1.4.3.21). Catalysed by primary-amine oxidase: AOC2, AOC3.
(S)-4-Hydroxymandelonitrile <=> Dhurrin. Dhurrin + H2O <=> (S)-4-Hydroxymandelonitrile + beta-D-Glucose (R10035, EC 3.2.1.21). Catalysed by beta-glucosidase: 122218574.
Sphinganine <=> Sphinganine 1-phosphate. ATP + Sphinganine <=> ADP + Sphinganine 1-phosphate (R02976, EC 2.7.1.91). Catalysed by sphingosine kinase: SPHK1, SPHK2.
Sphinganine 1-phosphate <=> Ethanolamine phosphate. Sphinganine 1-phosphate <=> Ethanolamine phosphate + Hexadecanal (R02464, EC 4.1.2.27). Catalysed by sphinganine-1-phosphate aldolase: SGPL1.
Ethanolamine phosphate <=> Acetaldehyde. Ethanolamine phosphate + H2O <=> Acetaldehyde + Ammonia + Orthophosphate (R00748, EC 4.2.3.2). Catalysed by ethanolamine-phosphate phospho-lyase: ETNPPL (122217044).
Sphinganine <=> Dihydroceramide. Dihydroceramide + H2O <=> Fatty acid + Sphinganine (R06518, EC 3.5.1.23). Catalysed by dihydroceramidase: ACER3 (122199150); acid ceramidase: ASAH1; neutral ceramidase: ASAH2.
Sphinganine <=> Sphinganine 1-phosphate. Sphinganine 1-phosphate + H2O <=> Sphinganine + Orthophosphate (R06520, EC 3.1.3.4). Catalysed by phospholipid phosphatase: PLPP2, PLPP1, PLPP3; sphingosine-1-phosphate phosphatase 1: SGPP1 (122222805); sphingosine-1-phosphate phosphotase 2: SGPP2 (122226696).
Phytosphingosine <=> Phytoceramide. Phytoceramide + H2O <=> Fatty acid + Phytosphingosine (R06528, EC 3.5.1.23). Catalysed by acid ceramidase: ASAH1; neutral ceramidase: ASAH2.
N-Acylsphingosine <=> Ceramide 1-phosphate. ATP + N-Acylsphingosine <=> ADP + Ceramide 1-phosphate (R01495, EC 2.7.1.138). Catalysed by ceramide kinase: CERK (122225470).
N-Acylsphingosine <=> Sphingosine. Acyl-CoA + Sphingosine <=> CoA + N-Acylsphingosine (R01496, EC 2.3.1.291, 2.3.1.297, 2.3.1.298, 2.3.1.299). Catalysed by sphingoid base N-stearoyltransferase: CERS1; sphingoid base N-palmitoyltransferase: CERS5, CERS6; very-long-chain ceramide synthase: CERS4, CERS2; very-long-chain ceramide synthase / ultra-long-chain ceramide synthase: CERS3.
Sphingosine <=> Psychosine. UDP-alpha-D-galactose + Sphingosine <=> UDP + Psychosine (R01928, EC 2.4.1.47). Catalysed by ceramide galactosyltransferase: UGT8.
Sphingosine <=> Sphingosine 1-phosphate. Sphingosine 1-phosphate + H2O <=> Sphingosine + Orthophosphate (R06521, EC 3.1.3.4). Catalysed by phospholipid phosphatase: PLPP2, PLPP1, PLPP3; sphingosine-1-phosphate phosphatase 1: SGPP1; sphingosine-1-phosphate phosphotase 2: SGPP2.
Sphingosine <=> Psychosine. Psychosine + H2O <=> D-Galactose + Sphingosine (R13179, EC 3.2.1.46). Catalysed by galactosylceramidase: GALC (122223018).
N-Acylsphingosine <=> Glucosylceramide. Glucosylceramide + H2O <=> D-Glucose + N-Acylsphingosine (R01498, EC 3.2.1.45). Catalysed by glucosylceramidase: GBA1 (122212312); non-lysosomal glucosylceramidase: GBA2 (122204979).
N-Acylsphingosine <=> Sphingomyelin. Sphingomyelin + H2O <=> N-Acylsphingosine + Choline phosphate (R02541, EC 3.1.4.12). Catalysed by sphingomyelin phosphodiesterase: SMPD1 (122199861); sphingomyelin phosphodiesterase 2: SMPD2 (122220262); sphingomyelin phosphodiesterase 3: SMPD3 (122209140); ectonucleotide pyrophosphatase/phosphodiesterase family member 7: ENPP7 (122205900), 122209840.
N-Acylsphingosine <=> Galactosylceramide. Galactosylceramide + H2O <=> D-Galactose + N-Acylsphingosine (R03617, EC 3.2.1.46). Catalysed by galactosylceramidase: GALC.
Galactosylceramide <=> GM4. Galactosylceramide + N-Acetylneuraminate <=> GM4 + H2O (R04018, EC 3.2.1.18). Catalysed by sialidase-1: NEU1 (122219711); sialidase-2/3/4: NEU3 (122199918), NEU4 (122226911), NEU2 (122228383).
Galactosylceramide <=> Sulfatide. Sulfatide + H2O <=> Galactosylceramide + Sulfate (R04856, EC 3.1.6.8). Catalysed by arylsulfatase A: ARSA (122225305).
N-Acylsphingosine <=> Ceramide 1-phosphate. Ceramide 1-phosphate + H2O <=> N-Acylsphingosine + Orthophosphate (R06522, EC 3.1.3.4). Catalysed by phospholipid phosphatase: PLPP2, PLPP1, PLPP3; sphingosine-1-phosphate phosphatase 1: SGPP1; sphingosine-1-phosphate phosphotase 2: SGPP2.
N-Acylsphingosine <=> Sphingomyelin. N-Acylsphingosine + Phosphatidylcholine <=> Sphingomyelin + 1,2-Diacyl-sn-glycerol (R08969, EC 2.7.8.27). Catalysed by sphingomyelin synthase / ceramide phosphoethanolamine synthase / phosphatidylethanolamine phospholipase C: SGMS1 (122202729), SGMS2 (122217971).
S-(Hydroxymethyl)glutathione <=> S-Formylglutathione. S-(Hydroxymethyl)glutathione + NAD+ <=> S-Formylglutathione + NADH + H+ (R06983, EC 1.1.1.284). Catalysed by S-(hydroxymethyl)glutathione dehydrogenase / alcohol dehydrogenase: ADH5.
S-Formylglutathione <=> Formate. S-Formylglutathione + H2O <=> Formate + Glutathione (R00527, EC 3.1.2.12). Catalysed by S-formylglutathione hydrolase: ESD (122207902), 122221436.
(GlcNAc)2 (Man)5 (Asn)1 <=> (GlcNAc)3 (Man)5 (Asn)1. UDP-N-acetyl-D-glucosamine + G00012 <=> UDP + G00013 (R05983, EC 2.4.1.101). Catalysed by alpha-1,3-mannosyl-glycoprotein beta-1,2-N-acetylglucosaminyltransferase: MGAT1 (122215940).
(GalNAc)2 (GlcA)1 (S)2 <=> DWA-2. G12336 + H2O <=> DWA-2 + N-Acetylgalactosamine 4-sulfate (R07825, EC 3.2.1.35). Catalysed by hyaluronoglucosaminidase: SPAM1, 122213546, 122213547, HYAL1, HYAL3, HYAL2.
Molybdoenzyme molybdenum cofactor <=> Thio-molybdenum cofactor. Molybdoenzyme molybdenum cofactor + L-Cysteine + Reduced acceptor + H+ <=> Thio-molybdenum cofactor + L-Alanine + H2O + Acceptor (R11583, EC 2.8.1.9). Catalysed by molybdenum cofactor sulfurtransferase: MOCOS (122203984).
Dopamine <=> 3,4-Dihydroxyphenylacetaldehyde. Dopamine + H2O + Oxygen <=> 3,4-Dihydroxyphenylacetaldehyde + Ammonia + Hydrogen peroxide (R04300, EC 1.4.3.21). Catalysed by primary-amine oxidase: AOC2, AOC3.
Dopamine <=> 3-Methoxytyramine. S-Adenosyl-L-methionine + Dopamine <=> S-Adenosyl-L-homocysteine + 3-Methoxytyramine (R04301, EC 2.1.1.6). Catalysed by catechol O-methyltransferase: TOMT (122199358), COMT (122204090).
3-Methoxy-4-hydroxyphenylacetaldehyde <=> Homovanillate. 3-Methoxy-4-hydroxyphenylacetaldehyde + NAD+ + H2O <=> Homovanillate + NADH + H+ (R04888, EC 1.2.1.5). Catalysed by aldehyde dehydrogenase (NAD(P)+): ALDH3B1, 122199735, ALDH3A1.
Homovanillate <=> 3,4-Dihydroxyphenylacetate. S-Adenosyl-L-methionine + 3,4-Dihydroxyphenylacetate <=> S-Adenosyl-L-homocysteine + Homovanillate (R03304, EC 2.1.1.6). Catalysed by catechol O-methyltransferase: TOMT, COMT.
3-Methoxy-4-hydroxyphenylacetaldehyde <=> Homovanillate. 3-Methoxy-4-hydroxyphenylacetaldehyde + NADP+ + H2O <=> Homovanillate + NADPH + H+ (R04889, EC 1.2.1.5). Catalysed by aldehyde dehydrogenase (NAD(P)+): ALDH3B1, 122199735, ALDH3A1.
gamma-L-Glutamyl-L-cysteine <=> 5-Oxoproline + L-Cysteine (R02743, EC 4.3.2.9). Catalysed by gamma-glutamylcyclotransferase: GGCT (122209516).
5-Oxoproline <=> L-Glutamate. ATP + 5-Oxoproline + 2 H2O <=> ADP + Orthophosphate + L-Glutamate (R00251, EC 3.5.2.9). Catalysed by 5-oxoprolinase (ATP-hydrolysing): OPLAH (122210938).
Propanoate <=> Propanoyl-CoA. ATP + Propanoate + CoA <=> AMP + Diphosphate + Propanoyl-CoA (R00925, EC 6.2.1.1, 6.2.1.17). Catalysed by acetyl-CoA synthetase: ACSS2, ACSS1; propionyl-CoA synthetase: ACSS3 (122224868).
D-Tagatose 6-phosphate <=> D-Tagatose 1,6-bisphosphate. D-Tagatose 6-phosphate + ATP <=> D-Tagatose 1,6-bisphosphate + ADP (R03236, EC 2.7.1.11). Catalysed by 6-phosphofructokinase 1: PFKL, PFKP, PFKM.
D-Tagatose 6-phosphate <=> D-Tagatose 1,6-bisphosphate. CTP + D-Tagatose 6-phosphate <=> CDP + D-Tagatose 1,6-bisphosphate (R03237, EC 2.7.1.11). Catalysed by 6-phosphofructokinase 1: PFKL, PFKP, PFKM.
D-Tagatose 6-phosphate <=> D-Tagatose 1,6-bisphosphate. UTP + D-Tagatose 6-phosphate <=> UDP + D-Tagatose 1,6-bisphosphate (R03238, EC 2.7.1.11). Catalysed by 6-phosphofructokinase 1: PFKL, PFKP, PFKM.
D-Tagatose 6-phosphate <=> D-Tagatose 1,6-bisphosphate. ITP + D-Tagatose 6-phosphate <=> IDP + D-Tagatose 1,6-bisphosphate (R03239, EC 2.7.1.11). Catalysed by 6-phosphofructokinase 1: PFKL, PFKP, PFKM.
D-myo-Inositol 1,4,5-trisphosphate <=> 1D-myo-Inositol 1,4-bisphosphate. D-myo-Inositol 1,4,5-trisphosphate + H2O <=> 1D-myo-Inositol 1,4-bisphosphate + Orthophosphate (R03394, EC 3.1.3.56). Catalysed by inositol polyphosphate 5-phosphatase INPP5A: INPP5A; inositol polyphosphate 5-phosphatase INPP5J/K: INPP5J, INPP5K.
1D-myo-Inositol 1,4-bisphosphate <=> myo-Inositol 4-phosphate. 1D-myo-Inositol 1,4-bisphosphate + H2O <=> myo-Inositol 4-phosphate + Orthophosphate (R03393, EC 3.1.3.57). Catalysed by inositol polyphosphate 1-phosphatase: INPP1.
myo-Inositol 4-phosphate <=> myo-Inositol. myo-Inositol 4-phosphate + H2O <=> myo-Inositol + Orthophosphate (R01186, EC 3.1.3.25). Catalysed by myo-inositol-1(or 4)-monophosphatase: IMPA2, IMPA1.
D-myo-Inositol 1,4,5-trisphosphate <=> 1D-myo-Inositol 1,3,4,5-tetrakisphosphate. 1D-myo-Inositol 1,3,4,5-tetrakisphosphate + H2O <=> D-myo-Inositol 1,4,5-trisphosphate + Orthophosphate (R03434, EC 3.1.3.62). Catalysed by multiple inositol-polyphosphate phosphatase / 2,3-bisphosphoglycerate 3-phosphatase: MINPP1.
1D-myo-Inositol 1,3,4,5-tetrakisphosphate <=> 1D-myo-Inositol 1,3,4-trisphosphate. ATP + 1D-myo-Inositol 1,3,4-trisphosphate <=> ADP + 1D-myo-Inositol 1,3,4,5-tetrakisphosphate (R03428, EC 2.7.1.159). Catalysed by inositol-1,3,4-trisphosphate 5/6-kinase / inositol-tetrakisphosphate 1-kinase: ITPK1.
D-myo-Inositol 1,4,5-trisphosphate <=> 1D-myo-Inositol 1,4,5,6-tetrakisphosphate. ATP + D-myo-Inositol 1,4,5-trisphosphate <=> ADP + 1D-myo-Inositol 1,4,5,6-tetrakisphosphate (R05800, EC 2.7.1.151). Catalysed by inositol-polyphosphate multikinase: IPMK.
1D-myo-Inositol 1,4,5,6-tetrakisphosphate <=> 1D-myo-Inositol 1,3,4,5,6-pentakisphosphate. ATP + 1D-myo-Inositol 1,4,5,6-tetrakisphosphate <=> ADP + 1D-myo-Inositol 1,3,4,5,6-pentakisphosphate (R05801, EC 2.7.1.151). Catalysed by inositol-polyphosphate multikinase: IPMK.
Putrescine <=> 4-Aminobutyraldehyde. Putrescine + Oxygen + H2O <=> 4-Aminobutyraldehyde + Ammonia + Hydrogen peroxide (R01151, EC 1.4.3.22). Catalysed by diamine oxidase: AOC1.
4-Aminobutyraldehyde <=> 4-Aminobutanoate. 4-Aminobutyraldehyde + NADP+ + H2O <=> 4-Aminobutanoate + NADPH + H+ (R01986, EC 1.2.1.3). Catalysed by aldehyde dehydrogenase (NAD+): ALDH2, ALDH1B1, ALDH3A2, ALDH16A1; aldehyde dehydrogenase family 9 member A1: ALDH9A1; aldehyde dehydrogenase family 7 member A1: ALDH7A1.
4-Aminobutyraldehyde <=> 4-Aminobutanoate. 4-Aminobutyraldehyde + NAD+ + H2O <=> 4-Aminobutanoate + NADH + H+ (R02549, EC 1.2.1.3). Catalysed by aldehyde dehydrogenase (NAD+): ALDH2, ALDH1B1, ALDH3A2, ALDH16A1; aldehyde dehydrogenase family 9 member A1: ALDH9A1; aldehyde dehydrogenase family 7 member A1: ALDH7A1.
N-Methylputrescine <=> 1-Methylpyrrolinium. N-Methylputrescine + Oxygen + H+ <=> 1-Methylpyrrolinium + Hydrogen peroxide + Ammonia (R04027, EC 1.4.3.21). Catalysed by primary-amine oxidase: AOC2, AOC3.
Putrescine <=> N-Acetylputrescine. Acetyl-CoA + Putrescine <=> CoA + N-Acetylputrescine (R01154, EC 2.3.1.57). Catalysed by diamine N-acetyltransferase: SAT2 (122206280).
5-Hydroxy-L-tryptophan <=> 5-Hydroxy-N-formylkynurenine. 5-Hydroxy-L-tryptophan + Oxygen <=> 5-Hydroxy-N-formylkynurenine (R02702, EC 1.13.11.52). Catalysed by indoleamine 2,3-dioxygenase: IDO2, IDO1.
5-Hydroxy-N-formylkynurenine <=> 5-Hydroxykynurenine. 5-Hydroxy-N-formylkynurenine + H2O <=> 5-Hydroxykynurenine + Formate (R04911, EC 3.5.1.9). Catalysed by arylformamidase: AFMID.
L-Adrenaline <=> L-Metanephrine. S-Adenosyl-L-methionine + L-Adrenaline <=> S-Adenosyl-L-homocysteine + L-Metanephrine (R02920, EC 2.1.1.6). Catalysed by catechol O-methyltransferase: TOMT, COMT.
3-Methoxy-4-hydroxyphenylglycolaldehyde <=> 3-Methoxy-4-hydroxymandelate. 3-Methoxy-4-hydroxyphenylglycolaldehyde + NAD+ + H2O <=> 3-Methoxy-4-hydroxymandelate + NADH + H+ (R04891, EC 1.2.1.5). Catalysed by aldehyde dehydrogenase (NAD(P)+): ALDH3B1, 122199735, ALDH3A1.
3-Methoxy-4-hydroxyphenylglycolaldehyde <=> 3-Methoxy-4-hydroxymandelate. 3-Methoxy-4-hydroxyphenylglycolaldehyde + NADP+ + H2O <=> 3-Methoxy-4-hydroxymandelate + NADPH + H+ (R04892, EC 1.2.1.5). Catalysed by aldehyde dehydrogenase (NAD(P)+): ALDH3B1, 122199735, ALDH3A1.
3,4-Dihydroxymandelaldehyde <=> 3,4-Dihydroxyphenylethyleneglycol. 3,4-Dihydroxyphenylethyleneglycol + NAD+ <=> 3,4-Dihydroxymandelaldehyde + NADH + H+ (R04880, EC 1.1.1.1). Catalysed by S-(hydroxymethyl)glutathione dehydrogenase / alcohol dehydrogenase: ADH5; alcohol dehydrogenase 1/7: 122217062; alcohol dehydrogenase 4: ADH4.
3,4-Dihydroxyphenylethyleneglycol <=> 3-Methoxy-4-hydroxyphenylethyleneglycol. S-Adenosyl-L-methionine + 3,4-Dihydroxyphenylethyleneglycol <=> S-Adenosyl-L-homocysteine + 3-Methoxy-4-hydroxyphenylethyleneglycol (R04881, EC 2.1.1.6). Catalysed by catechol O-methyltransferase: TOMT, COMT.
3,4-Dihydroxymandelaldehyde <=> 3,4-Dihydroxymandelate. 3,4-Dihydroxymandelaldehyde + NAD+ + H2O <=> 3,4-Dihydroxymandelate + NADH + H+ (R04882, EC 1.2.1.5). Catalysed by aldehyde dehydrogenase (NAD(P)+): ALDH3B1, 122199735, ALDH3A1.
3,4-Dihydroxymandelate <=> 3-Methoxy-4-hydroxymandelate. S-Adenosyl-L-methionine + 3,4-Dihydroxymandelate <=> S-Adenosyl-L-homocysteine + 3-Methoxy-4-hydroxymandelate (R04887, EC 2.1.1.6). Catalysed by catechol O-methyltransferase: TOMT, COMT.
3,4-Dihydroxymandelaldehyde <=> 3,4-Dihydroxymandelate. 3,4-Dihydroxymandelaldehyde + NADP+ + H2O <=> 3,4-Dihydroxymandelate + NADPH + H+ (R04883, EC 1.2.1.5). Catalysed by aldehyde dehydrogenase (NAD(P)+): ALDH3B1, 122199735, ALDH3A1.
L-Noradrenaline <=> L-Normetanephrine. S-Adenosyl-L-methionine + L-Noradrenaline <=> S-Adenosyl-L-homocysteine + L-Normetanephrine (R02534, EC 2.1.1.6). Catalysed by catechol O-methyltransferase: TOMT, COMT.
L-Glutamate 5-semialdehyde <=> L-Glutamate. L-Glutamate 5-semialdehyde + NAD+ + H2O <=> L-Glutamate + NADH + H+ (R00245, EC 1.2.1.88). Catalysed by 1-pyrroline-5-carboxylate dehydrogenase: ALDH4A1.
3'-Phosphoadenylyl sulfate <=> Adenylyl sulfate. 3'-Phosphoadenylyl sulfate + H2O <=> Adenylyl sulfate + Orthophosphate (R00508, EC 3.1.3.7). Catalysed by 3'(2'), 5'-bisphosphate nucleotidase: BPNT1 (122211449); Golgi-resident PAP phosphatase: BPNT2 (122210457).
D-Galactose <=> Galactitol. D-Galactose + NADH + H+ <=> Galactitol + NAD+ (R01093, EC 1.1.1.21). Catalysed by aldehyde reductase: 122211788.
D-Galactose <=> Galactitol. D-Galactose + NADPH + H+ <=> Galactitol + NADP+ (R01095, EC 1.1.1.21). Catalysed by aldehyde reductase: 122211788.
UDP-alpha-D-galactose <=> Lactose. UDP-alpha-D-galactose + D-Glucose <=> UDP + Lactose (R00503, EC 2.4.1.22). Catalysed by alpha-lactalbumin: LALBA (122225639); beta-1,4-galactosyltransferase 1: B4GALT1; beta-1,4-galactosyltransferase 2: B4GALT2.
Lactose <=> alpha-D-Glucose + D-Galactose. Lactose + H2O <=> alpha-D-Glucose + D-Galactose (R01678, EC 3.2.1.108, 3.2.1.23). Catalysed by lactase-phlorizin hydrolase: LCT (122225865); beta-galactosidase: GLB1.
1-Alkyl-2-acylglycerol <=> 1-Alkyl-2-acylglycerophosphoethanolamine. CDP-ethanolamine + 1-Alkyl-2-acylglycerol <=> CMP + 1-Alkyl-2-acylglycerophosphoethanolamine (R06364, EC 2.7.8.1). Catalysed by ethanolaminephosphotransferase: SELENOI; choline/ethanolamine phosphotransferase: CEPT1.
sn-Glycerol 3-phosphate <=> Glycerone phosphate. sn-Glycerol 3-phosphate + NAD+ <=> Glycerone phosphate + NADH + H+ (R00842, EC 1.1.1.8). Catalysed by glycerol-3-phosphate dehydrogenase (NAD+): GPD1 (122224536), GPD1L (122229698).
sn-Glycerol 3-phosphate <=> Glycerol. ATP + Glycerol <=> ADP + sn-Glycerol 3-phosphate (R00847, EC 2.7.1.30). Catalysed by glycerol kinase: GK2 (122217097), 122220189.
sn-Glycerol 3-phosphate <=> Glycerone phosphate. sn-Glycerol 3-phosphate + FAD <=> Glycerone phosphate + FADH2 (R00848, EC 1.1.5.3). Catalysed by glycerol-3-phosphate dehydrogenase: GPD2 (122226141).
Acylglycerone phosphate <=> O-Alkylglycerone phosphate. Acylglycerone phosphate + Long-chain alcohol <=> O-Alkylglycerone phosphate + Long-chain acid anion (R04311, EC 2.5.1.26). Catalysed by alkyldihydroxyacetonephosphate synthase: AGPS (122226295).
1-Alkyl-2-acetyl-sn-glycerol <=> 2-Acetyl-1-alkyl-sn-glycero-3-phosphocholine. CDP-choline + 1-Alkyl-2-acetyl-sn-glycerol <=> CMP + 2-Acetyl-1-alkyl-sn-glycero-3-phosphocholine (R04321, EC 2.7.8.2). Catalysed by diacylglycerol cholinephosphotransferase: CHPT1; choline/ethanolamine phosphotransferase: CEPT1.
2-Acetyl-1-alkyl-sn-glycero-3-phosphocholine <=> 1-Organyl-2-lyso-sn-glycero-3-phosphocholine. Acetyl-CoA + 1-Organyl-2-lyso-sn-glycero-3-phosphocholine <=> CoA + 2-Acetyl-1-alkyl-sn-glycero-3-phosphocholine (R03437, EC 2.3.1.67). Catalysed by lysophosphatidylcholine acyltransferase / lyso-PAF acetyltransferase: LPCAT2 (122209156), LPCAT1 (122228556); lysophospholipid acyltransferase: LPCAT4 (122222244).
1-Organyl-2-lyso-sn-glycero-3-phosphocholine <=> 1-Radyl-2-acyl-sn-glycero-3-phosphocholine. Acyl-CoA + 1-Organyl-2-lyso-sn-glycero-3-phosphocholine <=> CoA + 1-Radyl-2-acyl-sn-glycero-3-phosphocholine (R03438, EC 2.3.1.23). Catalysed by lysophosphatidylcholine acyltransferase / lyso-PAF acetyltransferase: LPCAT2, LPCAT1.
1-Organyl-2-lyso-sn-glycero-3-phosphocholine <=> 1-Radyl-2-acyl-sn-glycero-3-phosphocholine. 1-Radyl-2-acyl-sn-glycero-3-phosphocholine + H2O <=> 1-Organyl-2-lyso-sn-glycero-3-phosphocholine + Carboxylate (R07387, EC 3.1.1.4). Catalysed by secretory phospholipase A2: PLA2G12B, PLA2G1B, PLA2G3, 122209554, PLA2G2C, PLA2G2D, PLA2G2F, 122228107, PLA2G5; phospholipase B1, membrane-associated: PLB1; cytosolic phospholipase A2: PLA2G4A, PLA2G4F, PLA2G4E, PLA2G4D; calcium-independent phospholipase A2: PLA2G6; HRAS-like suppressor 3: 122200143.
2-Acetyl-1-alkyl-sn-glycero-3-phosphocholine <=> 1-Organyl-2-lyso-sn-glycero-3-phosphocholine. 2-Acetyl-1-alkyl-sn-glycero-3-phosphocholine + H2O <=> 1-Organyl-2-lyso-sn-glycero-3-phosphocholine + Acetate (R04452, EC 3.1.1.47). Catalysed by platelet-activating factor acetylhydrolase: PLA2G7 (122219993), PAFAH2 (122227221); platelet-activating factor acetylhydrolase IB subunit alpha: PAFAH1B1 (122207290); platelet-activating factor acetylhydrolase IB subunit beta/gamma: PAFAH1B2 (122199709), PAFAH1B3 (122208965).
1,2-Diacyl-sn-glycerol <=> Phosphatidate. ATP + 1,2-Diacyl-sn-glycerol <=> ADP + Phosphatidate (R02240, EC 2.7.1.107). Catalysed by diacylglycerol kinase (ATP): DGKZ (122199273), DGKE (122206477), DGKB (122208303), DGKH (122212950), DGKI (122213562), DGKQ (122218706), DGKA (122224668), DGKD (122226795), DGKG (122230010).
N-Acetyl-D-glucosamine 6-phosphate <=> D-Glucosamine 6-phosphate. N-Acetyl-D-glucosamine 6-phosphate + H2O <=> D-Glucosamine 6-phosphate + Acetate (R02059, EC 3.5.1.25). Catalysed by N-acetylglucosamine-6-phosphate deacetylase: AMDHD2 (122209808).
cis-4-Hydroxy-D-proline <=> 1-Pyrroline-4-hydroxy-2-carboxylate. cis-4-Hydroxy-D-proline + Oxygen <=> 1-Pyrroline-4-hydroxy-2-carboxylate + Hydrogen peroxide (R04221, EC 1.4.3.3). Catalysed by D-amino-acid oxidase: DAO.
3-(Methylthio)propanoate <=> 1,2-Dihydroxy-5-(methylthio)pent-1-en-3-one. 1,2-Dihydroxy-5-(methylthio)pent-1-en-3-one + Oxygen <=> 3-(Methylthio)propanoate + Formate + CO (R07363, EC 1.13.11.53). Catalysed by 1,2-dihydroxy-3-keto-5-methylthiopentene dioxygenase: ADI1.
Ethylene oxide <=> Ethylene glycol. Ethylene oxide + H2O <=> Ethylene glycol (R05842, EC 3.3.2.10). Catalysed by soluble epoxide hydrolase / lipid-phosphate phosphatase: EPHX2 (122217640).
Phytic acid <=> 1-Diphosinositol pentakisphosphate. ATP + Phytic acid <=> ADP + 1-Diphosinositol pentakisphosphate (R05799, EC 2.7.4.24). Catalysed by inositol-hexakisphosphate/diphosphoinositol-pentakisphosphate 1-kinase: PPIP5K1 (122222114), PPIP5K2 (122223320).
1-Diphosinositol pentakisphosphate <=> 1D-myo-Inositol 1,5-bis(diphosphate) 2,3,4,6-tetrakisphosphate. ATP + 1-Diphosinositol pentakisphosphate <=> ADP + 1D-myo-Inositol 1,5-bis(diphosphate) 2,3,4,6-tetrakisphosphate (R10548, EC 2.7.4.21). Catalysed by inositol-hexakisphosphate 5-kinase: IP6K2 (122214309), IP6K1 (122214352), IP6K3 (122219788).
Phytic acid <=> 5-PP-InsP5. ATP + Phytic acid <=> ADP + 5-PP-InsP5 (R09087, EC 2.7.4.21). Catalysed by inositol-hexakisphosphate 5-kinase: IP6K2, IP6K1, IP6K3.
5-PP-InsP5 <=> 1D-myo-Inositol 1,5-bis(diphosphate) 2,3,4,6-tetrakisphosphate. ATP + 5-PP-InsP5 <=> ADP + 1D-myo-Inositol 1,5-bis(diphosphate) 2,3,4,6-tetrakisphosphate (R08964, EC 2.7.4.24). Catalysed by inositol-hexakisphosphate/diphosphoinositol-pentakisphosphate 1-kinase: PPIP5K1, PPIP5K2.
Calcidiol <=> Secalciferol. Calcidiol + 2 Reduced adrenal ferredoxin + 2 H+ + Oxygen <=> Secalciferol + 2 Oxidized adrenal ferredoxin + H2O (R09516, EC 1.14.15.16). Catalysed by vitamin D3 24-hydroxylase: 122214872.
Calcitriol <=> Calcitetrol. Calcitriol + 2 Reduced adrenal ferredoxin + 2 H+ + Oxygen <=> Calcitetrol + 2 Oxidized adrenal ferredoxin + H2O (R09515, EC 1.14.15.16). Catalysed by vitamin D3 24-hydroxylase: 122214872.
1-Acylglycerol <=> 1-Acyl-sn-glycerol 3-phosphate. ATP + 1-Acylglycerol <=> ADP + 1-Acyl-sn-glycerol 3-phosphate (R02757, EC 2.7.1.94). Catalysed by acylglycerol kinase: AGK (122212763).
1-Acylglycerol <=> 1,2-Diacyl-sn-glycerol. Acyl-CoA + 1-Acylglycerol <=> CoA + 1,2-Diacyl-sn-glycerol (R03755, EC 2.3.1.22). Catalysed by 2-acylglycerol O-acyltransferase 3: MOGAT3; 2-acylglycerol O-acyltransferase 2: MOGAT2 (122199210); 2-acylglycerol O-acyltransferase 1: MOGAT1 (122226698).
1-Acylglycerol <=> 1,2-Diacyl-sn-glycerol. 2,3-Dehydroacyl-CoA + 1-Acylglycerol <=> CoA + 1,2-Diacyl-sn-glycerol (R03756, EC 2.3.1.22). Catalysed by 2-acylglycerol O-acyltransferase 3: MOGAT3; 2-acylglycerol O-acyltransferase 2: MOGAT2; 2-acylglycerol O-acyltransferase 1: MOGAT1.
Globotriaosylceramide <=> Globoside. H2O + Globoside <=> N-Acetyl-D-galactosamine + Globotriaosylceramide (R05963, EC 3.2.1.52). Catalysed by hexosaminidase: HEXA, HEXB.
Globoside <=> Galactosylgloboside. UDP-D-galactose + Globoside <=> UDP + Galactosylgloboside (R05964, EC 2.4.1.-). Catalysed by beta-1,3-galactosyltransferase 5: B3GALT5.
Galactosylgloboside <=> Monosialylgalactosylgloboside. CMP-N-acetylneuraminate + Galactosylgloboside <=> CMP + Monosialylgalactosylgloboside (R05967, EC 2.4.3.2). Catalysed by beta-galactoside alpha-2,3-sialyltransferase (sialyltransferase 4A): ST3GAL1; beta-galactoside alpha-2,3-sialyltransferase (sialyltransferase 4B): ST3GAL2.
Monosialylgalactosylgloboside <=> V3(NeuAc)2-Gb5Cer. Monosialylgalactosylgloboside + CMP-N-acetylneuraminate <=> V3(NeuAc)2-Gb5Cer + CMP (R13175, EC 2.4.3.8). Catalysed by alpha-N-acetylneuraminate alpha-2,8-sialyltransferase (sialyltransferase 8A): ST8SIA1.
Globoside <=> IV4-alpha-Gal-Gb4Cer. UDP-D-galactose + Globoside <=> UDP + IV4-alpha-Gal-Gb4Cer (R11376, EC 2.4.1.228). Catalysed by lactosylceramide 4-alpha-galactosyltransferase: A4GALT.
IV4-alpha-Gal-Gb4Cer <=> NORint. UDP-N-acetyl-D-galactosamine + IV4-alpha-Gal-Gb4Cer <=> UDP + NORint (R11379, EC 2.4.1.79). Catalysed by galactosylgalactosylglucosylceramide beta-D-acetylgalactosaminyltransferase: B3GALNT1.
